filtered-Reactions.tbl (DriesClose/Validation-PaRMMoSaHN): L-methionine degradation III
Organism: an organism or community that the file does not name
17 reactions and 5 genes.

reaction | equation | compartment | EC | gene rule | PMID
Ethanol:NAD+ oxidoreductase | NAD + Ethanol <=> H+ + NADH + Acetaldehyde | cytosol | 1.1.1.1 | EGBHEG_22150 or EGBHEG_23635 | -
Glycerol:NAD+ oxidoreductase | NAD + Glycerol <=> H+ + NADH + D-Glyceraldehyde | cytosol | 1.1.1.1 | EGBHEG_13255 or EGBHEG_22150 or EGBHEG_23635 | -
Retinol:NAD+ oxidoreductase | NAD + Retinol <=> H+ + NADH + Retinal | cytosol | 1.1.1.1 | EGBHEG_22150 or EGBHEG_23635 | -
Propane-1,3-diol:NAD+ 1-oxidoreductase | H+ + NADH + Propanal <=> NAD + Optal | cytosol | 1.1.1.1 | EGBHEG_00960 or EGBHEG_12345 or EGBHEG_22150 or EGBHEG_23635 | -
Phenylethylalcohol:NAD+ oxidoreductase | NAD + 2-phenylethanol <=> H+ + NADH + alpha-Tolualdehyde | cytosol | 1.1.1.1 | EGBHEG_22150 or EGBHEG_23635 | -
4-Hydroxyphenylethanol:NAD+ oxidoreductase | NAD + Tyrosol <=> H+ + NADH + 4-Hydroxyphenylacetaldehyde | cytosol | 1.1.1.1 | EGBHEG_22150 or EGBHEG_23635 | -
rxn03282 | NAD + 5beta-Cholestane-3alpha,7alpha,26-triol <=> H+ + NADH + 3alpha,7alpha-Dihydroxy-5beta-cholestan-26-al | cytosol | 1.1.1.1 | EGBHEG_22150 or EGBHEG_23635 | -
3,4-Dihydroxyphenylethyleneglycol:NAD+ oxidoreductase | NAD + 3,4-Dihydroxyphenylethyleneglycol <=> H+ + NADH + 3,4-Dihydroxymandelaldehyde | cytosol | 1.1.1.1 | EGBHEG_22150 or EGBHEG_23635 | -
3-Methylbutanol:NAD(P) oxidoreductase | NAD + Isoamyl alcohol <=> H+ + NADH + 3-Methylbutanal | cytosol | 1.1.1.1 | EGBHEG_22150 or EGBHEG_23635 | -
1-hydroxymethylnaphthalene:NAD+ oxidoreductase | NAD + 1-Naphthalenemethanol <=> H+ + NADH + 1-Naphthaldehyde | cytosol | 1.1.1.1 | EGBHEG_22150 or EGBHEG_23635 | -
(2-naphthyl)methanol:NAD+ oxidoreductase | NAD + (2-Naphthyl)methanol <=> H+ + NADH + 2-Naphthaldehyde | cytosol | 1.1.1.1 | EGBHEG_22150 or EGBHEG_23635 | -
Trichloroethanol:NAD+ oxidoreductase | H+ + NADH + Chloral hydrate => H2O + NAD + Trichloroethanol | cytosol | 1.1.1.1 | EGBHEG_22150 or EGBHEG_23635 | -
alcophosphamide:NAD+ oxidoreductase | H+ + NADH + Aldophosphamide <=> NAD + Alcophosphamide | cytosol | 1.1.1.1 | EGBHEG_22150 or EGBHEG_23635 | -
2-phenyl-1,3-propanediol monocarbamate:NAD+ oxidoreductase | NAD + 2-Phenyl-1,3-propanediol monocarbamate <=> H+ + NADH + 3-Carbamoyl-2-phenylpropionaldehyde | cytosol | 1.1.1.1 | EGBHEG_22150 or EGBHEG_23635 | -
4-hydroxy-5-phenyltetrahydro-1,3-oxazin-2-one:NAD+ oxidoreductase | NAD + 4-Hydroxy-5-phenyltetrahydro-1,3-oxazin-2-one <=> H+ + NADH + 5-Phenyl-1,3-oxazinane-2,4-dione | cytosol | 1.1.1.1 | EGBHEG_22150 or EGBHEG_23635 | -
trans-3-Chloro-2-propene-1-ol:NAD+ oxidoreductase | NAD + trans-3-Chloro-2-propene-1-ol <=> H+ + NADH + 3-Chloroallyl aldehyde | cytosol | 1.1.1.1 | EGBHEG_22150 or EGBHEG_23635 | -
cis-3-Chloro-2-propene-1-ol:NAD+ oxidoreductase | NAD + cis-3-Chloro-2-propene-1-ol <=> H+ + NADH + cis-3-Chloroallyl aldehyde | cytosol | 1.1.1.1 | EGBHEG_22150 or EGBHEG_23635 | -